2015_07_31_model (marichards/methanococcus): Coenzyme B12 Biosynthesis
Organism: an organism or community that the file does not name
27 reactions and 19 genes.

reaction | equation | compartment | EC | gene rule | PMID
precorrin-6Y:NADP+ oxidoreductase | NADP + Precorrin_6B <-> H + Precorrin_6A + NADPH | cytosol | 1.3.1.54 | mmp0599 | -
Nicotinate-nucleotide:dimethylbenzimidazole | Dimethylbenzimidazole + Nicotinate_ribonucleotide <-> H + Niacin + alpha-Ribazole_5'-phosphate | cytosol | 2.4.2.21 | mmp0338 | -
alpha-ribazole 5-phosphate phosphatase | H2O + alpha-Ribazole_5'-phosphate -> H + Phosphate + alpha-Ribazole | cytosol | 3.1.3.73 | - | -
sirohydrochlorin cobalt-lyase | Sirohydrochlorin + Co2 + H2 <-> Cobalt-precorrin_2 | cytosol | 4.99.1.3 | mmp0164 | -
S-adenosyl-L-methionine:cobalt-factor-II C20-methyltransferase | S-Adenosyl-L-methionine + Cobalt-precorrin_2 <-> H + S-Adenosyl-homocysteine + Cobalt-precorrin_3 | cytosol | 2.1.1.151 | mmp0319 | -
precorrin-3B C17-methyltransferase | S-Adenosyl-L-methionine + Cobalt-precorrin_3 <-> H + S-Adenosyl-homocysteine + Cobalt-precorrin_4 | cytosol | 2.1.1.131 | mmp0953 | -
cobalt-precorrin-4 methyltransferase | S-Adenosyl-L-methionine + Cobalt-precorrin_4 <-> Cobalt-precorrin_5 + S-Adenosyl-homocysteine | cytosol | 2.1.1.133 | mmp1662 | -
rxn07586 | H2O + Cobalt-precorrin_5 <-> H + Cobalt-precorrin_5B + Acetaldehyde | cytosol | 3.7.1.12 | mmp1591 | -
rxn07587 | Cobalt-precorrin_5B + S-Adenosyl-L-methionine <-> H + S-Adenosyl-homocysteine + Cobalt-precorrin_6 | cytosol | 2.1.1.195 | mmp1203 | -
precorrin-6A reductase | H + NADPH + Cobalt-precorrin_6 <-> NADP + Cobalt-precorrin_6B | cytosol | 1.3.1.54 | mmp0599 | -
rxn07588 | S-Adenosyl-L-methionine + Cobalt-precorrin_6B <-> H + S-Adenosyl-homocysteine + Cobalt-precorrin_7 | cytosol | 2.1.1.-, 2.1.1.132 | mmp1227 | -
rxn07589 | S-Adenosyl-L-methionine + Cobalt-precorrin_7 <-> CO2 + S-Adenosyl-homocysteine + Cobalt-precorrin_8 | cytosol | 2.1.1.196 | mmp1221 | -
precorrin-8X methylmutase | Cobalt-precorrin_8 <-> Cobyrinate | cytosol | 5.4.1.2 | mmp0330 | -
rxn06979 | 2 H2O + 2 ATP + 2 L-Glutamine + Cobyrinate <-> 2 H + 2 Phosphate + 2 ADP + 2 L-Glutamate + Cob(II)yrinate_diamide | cytosol | 6.3.1.- | mmp1478 or mmp1477 or mmp0028 | -
cob(II)yrinic acid-a,c-diamide:FMN oxidoreductase | 2 Cob(II)yrinate_diamide + FMNH2 -> 2 H + FMN + 2 Cob(I)yrinate_diamide | cytosol | 1.16.8.1 | mmp0115 | -
Hydrogenobyrinate  <=> Hydrogenobyrinate a,c diamide | H2O + 2 ATP + 2 L-Glutamine + Hydrogenobyrinate <-> 2 ADP + PPi + 2 L-Glutamate + Hydrogenobyrinate_diamide | cytosol | - | mmp1478 or mmp1477 or mmp0028 | -
S-Adenosyl-L-methionine:precorrin-4 C20-methyltransferase | H + Precorrin_2 + S-Adenosyl-L-methionine <-> S-Adenosyl-homocysteine + Precorrin_3A | cytosol | 2.1.1.130 | mmp0319 | -
S-Adenosyl-L-methionine:1-precorrin-6Y C5,15-methyltransferase | Precorrin_6B + 2 S-Adenosyl-L-methionine <-> 2 H + CO2 + 2 S-Adenosyl-homocysteine + Precorrin_8 | cytosol | 2.1.1.132 | mmp1227 or mmp1221 | -
S-adenosyl-L-methionine:precorrin-4 C11 methyltransferase | S-Adenosyl-L-methionine + Precorrin_4 <-> H + S-Adenosyl-homocysteine + Precorrin_5 | cytosol | 2.1.1.133 | mmp1662 | -
S-Adenosyl-L-methionine:uroporphyrin-III C-methyltransferase | 2 S-Adenosyl-L-methionine + UroporphyrinogenIII <-> 2 H + 2 S-Adenosyl-homocysteine + Precorrin_2 | cytosol | 2.1.1.107 | mmp0966 | -
S-Adenosyl-L-methionine:precorrin-3B C17-methyltransferase | S-Adenosyl-L-methionine + Precorrin_3B <-> 2 H + S-Adenosyl-homocysteine + Precorrin_4 | cytosol | 2.1.1.131 | mmp0953 | -
L-threonine-O-3-phosphate carboxy-lyase | H + L-Threonine_phosphate -> CO2 + R-1-Aminopropan-2-yl_phosphate | cytosol | 4.1.1.81 | mmp0231 | -
ATP:cobinamide Cobeta-adenosyltransferase | ATP + H2 + Cobinamide -> 2 H + Triphosphate + Adenosyl_cobinamide | cytosol | 2.5.1.17 | - | -
Adenosyl cobinamide kinase | ATP + Adenosyl_cobinamide -> H + ADP + Adenosyl_cobinamide_phosphate | cytosol | 2.7.1.156 | - | -
Adenosyl cobinamide phosphate guanyltransferase | H + GTP + Adenosyl_cobinamide_phosphate -> PPi + Adenosylcobinamide-GDP | cytosol | 2.7.7.62 | - | -
adenosylcobyric acid:(R)-1-aminopropan-2-ol ligase (ADP-forming) | H + Phosphate + ADP + Adenosyl_cobinamide -> ATP + Adenosylcobyric_acid + 1-Aminopropan-2-ol | cytosol | 6.3.1.10 | mmp0951 | -
adenosylcobyric acid synthase (glutamine-hydrolysing) | 4 H2O + 4 ATP + 4 L-Glutamine + Adenosyl_cobyrinate_diamide -> 4 H + 4 Phosphate + 4 ADP + 4 L-Glutamate + Adenosylcobyric_acid | cytosol | 6.3.5.10 | mmp1215 | -